Biotin metabolism in Candidatus Hoaglandella endobia
Subsystem of 1778263.0 (lanl/friendlyNets), a genome-scale metabolic model of Candidatus Hoaglandella endobia. It holds 6 reactions and 1 gene.
The model file names no subsystems; reactions are grouped by the subsystem or pathway that their identifiers have in BiGG, VMH, KEGG or MetaCyc, so a group may be only a fragment of its pathway.

reaction | equation | compartment | EC | gene rule | PMID
rxn00792_c0: Biotin:CoA ligase (AMP-forming) | BIOT + ATP => PPi + Biotinyl-5-AMP | cytosol | 6.2.1.11, 6.3.4.10, 6.3.4.11 | CUX97250.1 | -
rxn06864_c0: Biotinyl-5'-AMP:apo-[carboxylase] ligase (AMP-forming) | Biotinyl-5-AMP + Apo-[carboxylase] <=> AMP + H+ + Holo-[carboxylase] | cytosol | 6.3.4.10, 6.3.4.11, 6.3.4.15 | CUX97250.1 | -
rxn16573_c0: pimelyl-[acyl-carrier protein] methyl ester hydrolase | H2O + O-[S-(6-methoxycarbonylhexanoyl)pantetheine-4'-phosphoryl]-L-serine(1-) residue => Methanol + 7-Hydroxy-7-oxoheptanoyl-[acyl-carrier protein] | cytosol | 3.1.1.85 | - | -
rxn21864_c0: RXN-11484 | L-Alanine + H+ + 7-Hydroxy-7-oxoheptanoyl-[acyl-carrier protein] => CO2 + 8-Amino-7-oxononanoate + ACP | cytosol | 2.3.1.47 | - | -
rxn02312_c0: S-Adenosyl-L-methionine:8-amino-7-oxononanoate aminotransferase | 8-Amino-7-oxononanoate + S-Adenosyl-L-methionine => 7-8-Diaminononanoate + S-Adenosyl-4-methylthio-2-oxobutanoate | cytosol | 2.6.1.62 | - | -
rxn02277_c0: 7,8-Diaminononanoate:carbon-dioxide cyclo-ligase | ATP + CO2 + 7-8-Diaminononanoate => ADP + Phosphate + 3 H+ + Dethiobiotin | cytosol | 6.3.3.3 | - | -